output (mishakula-group/BioEMMA_article): androstenedione degradation II (anaerobic)
Organism: an organism or community that the file does not name
38 reactions and 8 genes.

1. Succinyl-CoA:acetyl-CoA C-acyltransferase, EC 2.3.1.16
   CoA + 3-Oxoadipyl-CoA -> Acetyl-CoA + Succinyl-CoA  (cytosol)
   Genes: GJPNBCKF_00898 or GJPNBCKF_00947 or GJPNBCKF_01068 or GJPNBCKF_03123 or GJPNBCKF_03967

2. acetyl-CoA:propanoyl-CoA 2-C-acetyltransferase, EC 2.3.1.16
   Acetyl-CoA + Propionyl-CoA <-> CoA + 2-Methylacetoacetyl-CoA  (cytosol)
   Genes: GJPNBCKF_00898 or GJPNBCKF_00947 or GJPNBCKF_01068 or GJPNBCKF_03123 or GJPNBCKF_03967

3. butanoyl-CoA:acetyl-CoA C-butanoyltransferase, EC 2.3.1.16, 2.3.1.9
   Acetyl-CoA + Butyryl-CoA <-> CoA + 3-Oxohexanoyl-CoA  (cytosol)
   Genes: GJPNBCKF_00898 or GJPNBCKF_00947 or GJPNBCKF_01068 or GJPNBCKF_03123 or GJPNBCKF_03967

4. (S)-Hydroxyhexanoyl-CoA:NAD+ oxidoreductase, EC 1.1.1.35
   NAD + (S)-Hydroxyhexanoyl-CoA <-> H+ + NADH + 3-Oxohexanoyl-CoA  (cytosol)
   Genes: (GJPNBCKF_01067 or GJPNBCKF_03124) and GJPNBCKF_03969

5. Octanoyl-CoA:acetyl-CoA C-acyltransferase, EC 2.3.1.16
   Acetyl-CoA + Octanoyl-CoA <-> CoA + 3-Oxodecanoyl-CoA  (cytosol)
   Genes: GJPNBCKF_00898 or GJPNBCKF_00947 or GJPNBCKF_01068 or GJPNBCKF_03123 or GJPNBCKF_03967

6. (S)-Hydroxydecanoyl-CoA:NAD+ oxidoreductase, EC 1.1.1.35
   NAD + (S)-Hydroxydecanoyl-CoA <-> H+ + NADH + 3-Oxodecanoyl-CoA  (cytosol)
   Genes: (GJPNBCKF_01067 or GJPNBCKF_03124) and GJPNBCKF_03969

7. myristoyl-CoA:acetylCoA C-myristoyltransferase, EC 2.3.1.16
   Acetyl-CoA + Myristoyl-CoA <-> CoA + 3-Oxopalmitoyl-CoA  (cytosol)
   Genes: GJPNBCKF_00898 or GJPNBCKF_00947 or GJPNBCKF_01068 or GJPNBCKF_03123 or GJPNBCKF_03967

8. (S)-3-Hydroxyhexadecanoyl-CoA:NAD+ oxidoreductase, EC 1.1.1.35
   NAD + (S)-3-Hydroxyhexadecanoyl-CoA <-> H+ + NADH + 3-Oxopalmitoyl-CoA  (cytosol)
   Genes: (GJPNBCKF_01067 or GJPNBCKF_03124) and GJPNBCKF_03969

9. Decanoyl-CoA:acetyl-CoA C-acyltransferase, EC 2.3.1.16
   Acetyl-CoA + Decanoyl-CoA <-> CoA + 3-Oxododecanoyl-CoA  (cytosol)
   Genes: GJPNBCKF_00898 or GJPNBCKF_00947 or GJPNBCKF_01068 or GJPNBCKF_03123 or GJPNBCKF_03967

10. (S)-3-Hydroxydodecanoyl-CoA:NAD+ oxidoreductase, EC 1.1.1.35
   NAD + (S)-3-Hydroxydodecanoyl-CoA <-> H+ + NADH + 3-Oxododecanoyl-CoA  (cytosol)
   Genes: (GJPNBCKF_01067 or GJPNBCKF_03124) and GJPNBCKF_03969

11. Hexanoyl-CoA:acetyl-CoA C-acyltransferase, EC 2.3.1.16
   Acetyl-CoA + Hexanoyl-CoA <-> CoA + 3-Oxooctanoyl-CoA  (cytosol)
   Genes: GJPNBCKF_00898 or GJPNBCKF_00947 or GJPNBCKF_01068 or GJPNBCKF_03123 or GJPNBCKF_03967

12. (S)-Hydroxyoctanoyl-CoA:NAD+ oxidoreductase, EC 1.1.1.35
   NAD + (S)-Hydroxyoctanoyl-CoA <-> H+ + NADH + 3-Oxooctanoyl-CoA  (cytosol)
   Genes: (GJPNBCKF_01067 or GJPNBCKF_03124) and GJPNBCKF_03969

13. rxn03796, EC 2.3.1.16
   CoA + Benzoyl acetyl-CoA <-> H+ + Acetyl-CoA + Benzoyl-CoA  (cytosol)
   Genes: GJPNBCKF_00898 or GJPNBCKF_00947 or GJPNBCKF_01068 or GJPNBCKF_03123 or GJPNBCKF_03967

14. Acyl-CoA:acetyl-CoA C-acyltransferase, EC 2.3.1.16
   Acetyl-CoA + Acyl-CoA <-> CoA + 3-Oxoacyl-CoA  (cytosol)
   Genes: GJPNBCKF_00898 or GJPNBCKF_00947 or GJPNBCKF_01068 or GJPNBCKF_03123 or GJPNBCKF_03967

15. (3S)-3-Hydroxyacyl-CoA:NAD+ oxidoreductase, EC 1.1.1.35
   NAD + (S)-3-Hydroxyacyl-CoA <-> H+ + NADH + 3-Oxoacyl-CoA  (cytosol)
   Genes: (GJPNBCKF_01067 or GJPNBCKF_03124) and GJPNBCKF_03969

16. Lauroyl-CoA:acetyl-CoA C-acyltransferase, EC 2.3.1.16
   Acetyl-CoA + Lauroyl-CoA <-> CoA + 3-Oxotetradecanoyl-CoA  (cytosol)
   Genes: GJPNBCKF_00898 or GJPNBCKF_00947 or GJPNBCKF_01068 or GJPNBCKF_03123 or GJPNBCKF_03967

17. (S)-3-Hydroxytetradecanoyl-CoA:NAD+ oxidoreductase, EC 1.1.1.35
   H+ + NADH + 3-Oxotetradecanoyl-CoA -> NAD + (S)-3-Hydroxytetradecanoyl-CoA  (cytosol)
   Genes: (GJPNBCKF_01067 or GJPNBCKF_03124) and GJPNBCKF_03969

18. rxn07681, EC 2.3.1.16
   Acetyl-CoA + OPC6-CoA <-> CoA + 3-Oxo-OPC8-CoA  (cytosol)
   Genes: GJPNBCKF_00898 or GJPNBCKF_00947 or GJPNBCKF_01068 or GJPNBCKF_03123 or GJPNBCKF_03967

19. rxn07680, EC 1.1.1.35
   NAD + 3-Hydroxy-OPC8-CoA <-> H+ + NADH + 3-Oxo-OPC8-CoA  (cytosol)
   Genes: (GJPNBCKF_01067 or GJPNBCKF_03124) and GJPNBCKF_03969

20. rxn07685, EC 2.3.1.16
   Acetyl-CoA + OPC4-CoA <-> CoA + 3-Oxo-OPC6-CoA  (cytosol)
   Genes: GJPNBCKF_00898 or GJPNBCKF_00947 or GJPNBCKF_01068 or GJPNBCKF_03123 or GJPNBCKF_03967

21. rxn07684, EC 1.1.1.35
   NAD + 3-Hydroxy-OPC6-CoA <-> H+ + NADH + 3-Oxo-OPC6-CoA  (cytosol)
   Genes: (GJPNBCKF_01067 or GJPNBCKF_03124) and GJPNBCKF_03969

22. rxn07689, EC 2.3.1.16
   Acetyl-CoA + (+)-7-Isojasmonic acid CoA <-> CoA + 3-Oxo-OPC4-CoA  (cytosol)
   Genes: GJPNBCKF_00898 or GJPNBCKF_00947 or GJPNBCKF_01068 or GJPNBCKF_03123 or GJPNBCKF_03967

23. rxn07688, EC 1.1.1.35
   NAD + 3-Hydroxy-OPC4-CoA <-> H+ + NADH + 3-Oxo-OPC4-CoA  (cytosol)
   Genes: (GJPNBCKF_01067 or GJPNBCKF_03124) and GJPNBCKF_03969

24. rxn07727, EC 2.3.1.16
   Acetyl-CoA + (4Z,7Z,10Z,13Z,16Z,19Z)-Docosahexaenoyl-CoA <-> CoA + (6Z,9Z,12Z,15Z,18Z,21Z)-3-Oxotetracosahexa-6,9,12,15,18,21-enoyl-CoA  (cytosol)
   Genes: GJPNBCKF_00898 or GJPNBCKF_00947 or GJPNBCKF_01068 or GJPNBCKF_03123 or GJPNBCKF_03967

25. rxn07743, EC 2.3.1.16
   Acetyl-CoA + (4Z,7Z,10Z,13Z,16Z)-Docosapentaenoyl-CoA <-> CoA + (6Z,9Z,12Z,15Z,18Z)-3-Oxotetracosapenta-6,9,12,15,18-enoyl-CoA  (cytosol)
   Genes: GJPNBCKF_00898 or GJPNBCKF_00947 or GJPNBCKF_01068 or GJPNBCKF_03123 or GJPNBCKF_03967

26. 7-methyl-3-oxo-6-octenoyl-CoA:acetyl-CoA C-acyltransferase, EC 2.3.1.16
   CoA + 7-Methyl-3-oxo-6-octenoyl-CoA <-> Acetyl-CoA + 5-Methylhex-4-enoyl-CoA  (cytosol)
   Genes: GJPNBCKF_00898 or GJPNBCKF_00947 or GJPNBCKF_01068 or GJPNBCKF_03123 or GJPNBCKF_03967

27. 3-methylcrotonyl-CoA:acetyl-CoA C-acyltransferase, EC 2.3.1.16
   CoA + 5-Methyl-3-oxo-4-hexenoyl-CoA <-> H+ + Acetyl-CoA + Dimethylacryloyl-CoA  (cytosol)
   Genes: GJPNBCKF_00898 or GJPNBCKF_00947 or GJPNBCKF_01068 or GJPNBCKF_03123 or GJPNBCKF_03967

28. (S)-3-Hydroxybutanoyl-CoA:NAD+ oxidoreductase, EC 1.1.1.35
   NAD + (S)-3-Hydroxybutyryl-CoA <-> H+ + NADH + Acetoacetyl-CoA  (cytosol)
   Genes: (GJPNBCKF_01067 or GJPNBCKF_03124) and GJPNBCKF_03969

29. 3alpha,7alpha,24-trihydroxy-5beta-cholestanoyl-CoA:NAD+ oxidoreductase, EC 1.1.1.35
   NAD + 3alpha,7alpha,24-Trihydroxy-5beta-cholestanoyl-CoA <-> H+ + NADH + 3alpha,7alpha-Dihydroxy-5beta-24-oxocholestanoyl-CoA  (cytosol)
   Genes: (GJPNBCKF_01067 or GJPNBCKF_03124) and GJPNBCKF_03969

30. acetyl-CoA C-acyltransferase, putative / 3-ketoacyl-CoA thiolase, putative, EC 2.3.1.16
   CoA + 3alpha,7alpha-Dihydroxy-5beta-24-oxocholestanoyl-CoA -> Propionyl-CoA + Chenodeoxyglycocholoyl-CoA  (cytosol)
   Genes: GJPNBCKF_00898 or GJPNBCKF_00947 or GJPNBCKF_01068 or GJPNBCKF_03123 or GJPNBCKF_03967

31. 3alpha,7alpha,12alpha,24-tetrahydroxy-5beta-cholestanoyl-CoA:NAD+ oxidoreductase, EC 1.1.1.35
   NAD + 3alpha,7alpha,12alpha,24-Tetrahydroxy-5beta-cholestanoyl-CoA <-> H+ + NADH + 3alpha,7alpha,12alpha-Trihydroxy-5beta-24-oxocholestanoyl-CoA  (cytosol)
   Genes: (GJPNBCKF_01067 or GJPNBCKF_03124) and GJPNBCKF_03969

32. 3alpha,7alpha,12alpha,24-tetrahydroxy-5beta-cholestanoyl-CoA:NAD+ oxidoreductase, EC 1.1.1.35
   NAD + (24R,25R)-3alpha,7alpha,12alpha,24-Tetrahydroxy-5beta-cholestan-26- oyl-CoA <-> H+ + NADH + 3alpha,7alpha,12alpha-Trihydroxy-5beta-24-oxocholestanoyl-CoA  (cytosol)
   Genes: (GJPNBCKF_01067 or GJPNBCKF_03124) and GJPNBCKF_03969

33. (3S)-3-Hydroxyacyl-CoA:NAD+ oxidoreductase, EC 1.1.1.35
   NAD + (Hydroxymethylphenyl)succinyl-CoA <-> H+ + NADH + Benzoylsuccinyl-CoA  (cytosol)
   Genes: (GJPNBCKF_01067 or GJPNBCKF_03124) and GJPNBCKF_03969

34. (S)-3-hydroxyacyl-CoA:NAD+ oxidoreductase, EC 1.1.1.35
   H+ + NADH + 3-Oxoadipyl-CoA -> NAD + (3S)-3-Hydroxyadipyl-CoA  (cytosol)
   Genes: (GJPNBCKF_01067 or GJPNBCKF_03124) and GJPNBCKF_03969

35. 3-hydroxy-5-methylhex-4-enoyl-CoA:NAD+ oxidoreductase, EC 1.1.1.35
   NAD + 3-Hydroxy-5-methylhex-4-enoyl-CoA <-> H+ + NADH + 5-Methyl-3-oxo-4-hexenoyl-CoA  (cytosol)
   Genes: (GJPNBCKF_01067 or GJPNBCKF_03124) and GJPNBCKF_03969

36. 3-hydroxyacyl-CoA dehydrogenase (3-oxooctadecanoyl-CoA), EC 1.1.1.35
   NAD + (S)-3-Hydroxyoctadecanoyl-CoA -> H+ + NADH + 3-Oxostearoyl-CoA  (cytosol)
   Genes: (GJPNBCKF_01067 or GJPNBCKF_03124) and GJPNBCKF_03969

37. 3-ketoacyl-CoA thiolase, EC 2.3.1.16
   CoA + 3-Oxostearoyl-CoA -> H+ + Acetyl-CoA + Palmitoyl-CoA  (cytosol)
   Genes: GJPNBCKF_00898 or GJPNBCKF_00947 or GJPNBCKF_01068 or GJPNBCKF_03123 or GJPNBCKF_03967

38. 3-Hydroxy-2-methylpropanoate:NAD+ oxidoreductase, EC 1.1.1.35
   NAD + (2R)-3-hydroxy-2-methylpropanoate <-> H+ + NADH + (2S)-2-methyl-3-oxopropanoate  (cytosol)
   Genes: (GJPNBCKF_01067 or GJPNBCKF_03124) and GJPNBCKF_03969

Genes: GJPNBCKF_00898, GJPNBCKF_00947, GJPNBCKF_01068, GJPNBCKF_03123, GJPNBCKF_03967, GJPNBCKF_01067, GJPNBCKF_03124, GJPNBCKF_03969